AGORA 1.03 Roseburia inulinivorans DSM 16841: Fatty acid synthesis
Organism: Roseburia inulinivorans DSM 16841
102 reactions and 9 genes.

1. 3-oxoacyl-[acyl-carrier-protein] synthase (n-C10:0), EC 2.3.1.86
   proton + Malonyl-[acyl-carrier protein] + Octanoyl-ACP (n-C8:0ACP) => 3-Oxodecanoyl-[acyl-carrier protein] + acyl carrier protein + carbon dioxide  (cytosol)
   Genes: 622312.4.peg.730 and 622312.4.peg.733

2. 3-oxoacyl-[acyl-carrier-protein] reductase (n-C10:0), EC 1.1.1.100, 2.3.1.-, 2.3.1.85
   3-Oxodecanoyl-[acyl-carrier protein] + proton + Nicotinamide adenine dinucleotide phosphate - reduced <=> (R)-3-Hydroxydecanoyl-[acyl-carrier protein] + Nicotinamide adenine dinucleotide phosphate  (cytosol)
   Genes: 622312.4.peg.1816 or 622312.4.peg.2437 or 622312.4.peg.734

3. 3-hydroxyacyl-[acyl-carrier-protein] dehydratase (n-C10:0), EC 2.3.1.-, 2.3.1.85, 2.3.1.86
   (R)-3-Hydroxydecanoyl-[acyl-carrier protein] => Water + trans-Dec-2-enoyl-[acyl-carrier protein]  (cytosol)
   Genes: 622312.4.peg.732

4. acyl-[acyl-carrier-protein] synthetase  (n-C12:0), EC 6.2.1.
   acyl carrier protein + ATP + laurate => AMP + Dodecanoyl-ACP (n-C12:0ACP) + Diphosphate  (cytosol)

5. 3-oxoacyl-[acyl-carrier-protein] synthase (n-C14:0), EC 2.3.1.86
   Dodecanoyl-ACP (n-C12:0ACP) + proton + Malonyl-[acyl-carrier protein] => 3-Oxotetradecanoyl-[acyl-carrier protein] + acyl carrier protein + carbon dioxide  (cytosol)
   Genes: 622312.4.peg.730 and 622312.4.peg.733

6. 3-oxoacyl-[acyl-carrier-protein] reductase (n-C14:0), EC 1.1.1.100, 2.3.1.-, 2.3.1.85
   3-Oxotetradecanoyl-[acyl-carrier protein] + proton + Nicotinamide adenine dinucleotide phosphate - reduced <=> (R)-3-Hydroxytetradecanoyl-[acyl-carrier protein] + Nicotinamide adenine dinucleotide phosphate  (cytosol)
   Genes: 622312.4.peg.1816 or 622312.4.peg.2437 or 622312.4.peg.734

7. 3-hydroxyacyl-[acyl-carrier-protein] dehydratase (n-C14:0), EC 2.3.1.-, 2.3.1.85, 2.3.1.86
   (R)-3-Hydroxytetradecanoyl-[acyl-carrier protein] => Water + trans-Tetradec-2-enoyl-[acyl-carrier protein]  (cytosol)
   Genes: 622312.4.peg.732

8. 10-methyl-undecanoyl-ACPmalonyl-[acyl-carrier-protein] C-acyltransferase (decarboxylating)
   10-methyl-undecanoyl-ACP + proton + Malonyl-[acyl-carrier protein] => 12-methyl-3-oxo-tridecanoyl-ACP + acyl carrier protein + carbon dioxide  (cytosol)
   Genes: 622312.4.peg.730 and 622312.4.peg.733

9. 12-methyl-3-oxo-tridecanoyl-ACPNADP+ oxidoreductase
   12-methyl-3-oxo-tridecanoyl-ACP + proton + Nicotinamide adenine dinucleotide phosphate - reduced <=> 12-methyl-3-hydroxy-tridecanoyl-ACP + Nicotinamide adenine dinucleotide phosphate  (cytosol)
   Genes: 622312.4.peg.1816 or 622312.4.peg.2437 or 622312.4.peg.734

10. 12-methyl-3-hydroxy-tridecanoyl-ACP hydro-lyase
   12-methyl-3-hydroxy-tridecanoyl-ACP => 12-methyl-trans-tridec-2-enoyl-ACP + Water  (cytosol)
   Genes: 622312.4.peg.732

11. 10-methyl-dodecanoyl-ACPmalonyl-[acyl-carrier-protein] C-acyltransferase (decarboxylating)
   10-methyl-dodecanoyl-ACP + proton + Malonyl-[acyl-carrier protein] => 12-methyl-3-oxo-tetra-decanoyl-ACP + acyl carrier protein + carbon dioxide  (cytosol)
   Genes: 622312.4.peg.730 and 622312.4.peg.733

12. 12-methyl-3-oxo-tetra-decanoyl-ACPNADP+ oxidoreductase
   12-methyl-3-oxo-tetra-decanoyl-ACP + proton + Nicotinamide adenine dinucleotide phosphate - reduced <=> 12-methyl-3-hydroxy-tetra-decanoyl-ACP + Nicotinamide adenine dinucleotide phosphate  (cytosol)
   Genes: 622312.4.peg.1816 or 622312.4.peg.2437 or 622312.4.peg.734

13. 12-methyl-3-hydroxy-tetra-decanoyl-ACP hydro-lyase
   12-methyl-3-hydroxy-tetra-decanoyl-ACP => 12-methyl-trans-tetra-dec-2-enoyl-ACP + Water  (cytosol)
   Genes: 622312.4.peg.732

14. 11-methyl-dodecanoyl-ACPmalonyl-[acyl-carrier-protein] C-acyltransferase (decarboxylating)
   11-methyl-dodecanoyl-ACP + proton + Malonyl-[acyl-carrier protein] => 13-methyl-3-oxo-tetra-decanoyl-ACP + acyl carrier protein + carbon dioxide  (cytosol)
   Genes: 622312.4.peg.730 and 622312.4.peg.733

15. 13-methyl-3-oxo-tetra-decanoyl-ACPNADP+ oxidoreductase
   13-methyl-3-oxo-tetra-decanoyl-ACP + proton + Nicotinamide adenine dinucleotide phosphate - reduced <=> 13-methyl-3-hydroxy-tetra-decanoyl-ACP + Nicotinamide adenine dinucleotide phosphate  (cytosol)
   Genes: 622312.4.peg.1816 or 622312.4.peg.2437 or 622312.4.peg.734

16. 13-methyl-3-hydroxy-tetra-decanoyl-ACP hydro-lyase
   13-methyl-3-hydroxy-tetra-decanoyl-ACP => 13-methyl-trans-tetra-dec-2-enoyl-ACP + Water  (cytosol)
   Genes: 622312.4.peg.732

17. 3-oxoacyl-[acyl-carrier-protein] synthase (n-C12:0), EC 2.3.1.86
   Decanoyl-ACP (n-C10:0ACP) + proton + Malonyl-[acyl-carrier protein] => 3-Oxododecanoyl-[acyl-carrier protein] + acyl carrier protein + carbon dioxide  (cytosol)
   Genes: 622312.4.peg.730 and 622312.4.peg.733

18. 3-oxoacyl-[acyl-carrier-protein] reductase (n-C12:0), EC 1.1.1.100, 2.3.1.-, 2.3.1.85
   3-Oxododecanoyl-[acyl-carrier protein] + proton + Nicotinamide adenine dinucleotide phosphate - reduced <=> (R)-3-Hydroxydodecanoyl-[acyl-carrier protein] + Nicotinamide adenine dinucleotide phosphate  (cytosol)
   Genes: 622312.4.peg.1816 or 622312.4.peg.2437 or 622312.4.peg.734

19. 3-hydroxyacyl-[acyl-carrier-protein] dehydratase (n-C12:0), EC 2.3.1.-, 2.3.1.85, 2.3.1.86
   (R)-3-Hydroxydodecanoyl-[acyl-carrier protein] => Water + trans-Dodec-2-enoyl-[acyl-carrier protein]  (cytosol)
   Genes: 622312.4.peg.732

20. 12-methyl-tridecanoyl-ACPmalonyl-[acyl-carrier-protein] C-acyltransferase (decarboxylating)
   12-methyl-tridecanoyl-ACP + proton + Malonyl-[acyl-carrier protein] => 14-methyl-3-oxo-pentadecanoyl-ACP + acyl carrier protein + carbon dioxide  (cytosol)
   Genes: 622312.4.peg.730 and 622312.4.peg.733

21. 14-methyl-3-oxo-pentadecanoyl-ACPNADP+ oxidoreductase
   14-methyl-3-oxo-pentadecanoyl-ACP + proton + Nicotinamide adenine dinucleotide phosphate - reduced <=> 14-methyl-3-hydroxy-pentadecanoyl-ACP + Nicotinamide adenine dinucleotide phosphate  (cytosol)
   Genes: 622312.4.peg.1816 or 622312.4.peg.2437 or 622312.4.peg.734

22. 14-methyl-3-hydroxy-pentadecanoyl-ACP hydro-lyase
   14-methyl-3-hydroxy-pentadecanoyl-ACP => 14-methyl-trans-pentadec-2-enoyl-ACP + Water  (cytosol)
   Genes: 622312.4.peg.732

23. 12-methyl-tetra-decanoyl-ACPmalonyl-[acyl-carrier-protein] C-acyltransferase (decarboxylating)
   12-methyl-tetra-decanoyl-ACP + proton + Malonyl-[acyl-carrier protein] => 14-methyl-3-oxo-hexa-decanoyl-ACP + acyl carrier protein + carbon dioxide  (cytosol)
   Genes: 622312.4.peg.730 and 622312.4.peg.733

24. 14-methyl-3-oxo-hexa-decanoyl-ACPNADP+ oxidoreductase
   14-methyl-3-oxo-hexa-decanoyl-ACP + proton + Nicotinamide adenine dinucleotide phosphate - reduced <=> 14-methyl-3-hydroxy-hexa-decanoyl-ACP + Nicotinamide adenine dinucleotide phosphate  (cytosol)
   Genes: 622312.4.peg.1816 or 622312.4.peg.2437 or 622312.4.peg.734

25. 14-methyl-3-hydroxy-hexa-decanoyl-ACP hydro-lyase
   14-methyl-3-hydroxy-hexa-decanoyl-ACP => 14-methyl-trans-hexa-dec-2-enoyl-ACP + Water  (cytosol)
   Genes: 622312.4.peg.732

26. 13-methyl-tetra-decanoyl-ACPmalonyl-[acyl-carrier-protein] C-acyltransferase (decarboxylating)
   13-methyl-tetra-decanoyl-ACP + proton + Malonyl-[acyl-carrier protein] => 15-methyl-3-oxo-hexa-decanoyl-ACP + acyl carrier protein + carbon dioxide  (cytosol)
   Genes: 622312.4.peg.730 and 622312.4.peg.733

27. 15-methyl-3-oxo-hexa-decanoyl-ACPNADP+ oxidoreductase
   15-methyl-3-oxo-hexa-decanoyl-ACP + proton + Nicotinamide adenine dinucleotide phosphate - reduced <=> 15-methyl-3-hydroxy-hexa-decanoyl-ACP + Nicotinamide adenine dinucleotide phosphate  (cytosol)
   Genes: 622312.4.peg.1816 or 622312.4.peg.2437 or 622312.4.peg.734

28. 15-methyl-3-hydroxy-hexa-decanoyl-ACP hydro-lyase
   15-methyl-3-hydroxy-hexa-decanoyl-ACP => 15-methyl-trans-hexa-dec-2-enoyl-ACP + Water  (cytosol)
   Genes: 622312.4.peg.732

29. 3-oxoacyl-[acyl-carrier-protein] synthase (n-C16:0), EC 2.3.1.86
   proton + Malonyl-[acyl-carrier protein] + Myristoyl-ACP (n-C14:0ACP) => 3-Oxohexadecanoyl-[acyl-carrier protein] + acyl carrier protein + carbon dioxide  (cytosol)
   Genes: 622312.4.peg.730 and 622312.4.peg.733

30. 3-oxoacyl-[acyl-carrier-protein] reductase (n-C16:0), EC 1.1.1.100, 2.3.1.-, 2.3.1.85
   3-Oxohexadecanoyl-[acyl-carrier protein] + proton + Nicotinamide adenine dinucleotide phosphate - reduced <=> R-3-hydroxypalmitoyl-[acyl-carrier protein] + Nicotinamide adenine dinucleotide phosphate  (cytosol)
   Genes: 622312.4.peg.1816 or 622312.4.peg.2437 or 622312.4.peg.734

31. 3-hydroxyacyl-[acyl-carrier-protein] dehydratase (n-C16:0), EC 2.3.1.-, 2.3.1.85, 2.3.1.86
   R-3-hydroxypalmitoyl-[acyl-carrier protein] => Water + trans-Hexadec-2-enoyl-[acyl-carrier protein]  (cytosol)
   Genes: 622312.4.peg.732

32. 3-oxoacyl-[acyl-carrier-protein] synthase (n-C18:0), EC 2.3.1.41
   proton + Malonyl-[acyl-carrier protein] + Palmitoyl-ACP (n-C16:0ACP) => 3-Oxooctadecanoyl-[acyl-carrier protein] + acyl carrier protein + carbon dioxide  (cytosol)
   Genes: 622312.4.peg.730 and 622312.4.peg.733

33. 3-oxoacyl-[acyl-carrier-protein] reductase (n-C18:0), EC 1.1.1.100
   3-Oxooctadecanoyl-[acyl-carrier protein] + proton + Nicotinamide adenine dinucleotide phosphate - reduced <=> (R)-3-Hydroxyoctadecanoyl-[acyl-carrier protein] + Nicotinamide adenine dinucleotide phosphate  (cytosol)
   Genes: 622312.4.peg.1816 or 622312.4.peg.2437 or 622312.4.peg.734

34. 3-hydroxyacyl-[acyl-carrier-protein] dehydratase (n-C18:0), EC 2.3.1.-, 4.2.1.-, 4.2.1.61
   (R)-3-Hydroxyoctadecanoyl-[acyl-carrier protein] => Water + trans-octadec-2-enoyl-[acyl-carrier protein]  (cytosol)
   Genes: 622312.4.peg.732

35. 2-methylpropionyl-ACPmalonyl-[acyl-carrier-protein] C-acyltransferase (decarboxylating)
   2-methylpropionyl-ACP,isobutyryl-ACP + proton + Malonyl-[acyl-carrier protein] => 4-methyl-3-oxo-pentanoyl-ACP + acyl carrier protein + carbon dioxide  (cytosol)
   Genes: 622312.4.peg.730 and 622312.4.peg.733

36. 4-methyl-3-oxo-pentanoyl-ACPNADP+ oxidoreductase
   4-methyl-3-oxo-pentanoyl-ACP + proton + Nicotinamide adenine dinucleotide phosphate - reduced <=> 4-methyl-3-hydroxy-pentanoyl-ACP + Nicotinamide adenine dinucleotide phosphate  (cytosol)
   Genes: 622312.4.peg.1816 or 622312.4.peg.2437 or 622312.4.peg.734

37. 4-methyl-3-hydroxy-pentanoyl-ACP hydro-lyase
   4-methyl-3-hydroxy-pentanoyl-ACP => 4-methyl-trans-pent-2-enoyl-ACP + Water  (cytosol)
   Genes: 622312.4.peg.732

38. 3-methylbutanoyl-ACPmalonyl-[acyl-carrier-protein] C-acyltransferase (decarboxylating)
   3-methylbutanoyl-ACP,isovaleryl-ACP + proton + Malonyl-[acyl-carrier protein] => 5-methyl-3-oxo-hexanoyl-ACP + acyl carrier protein + carbon dioxide  (cytosol)
   Genes: 622312.4.peg.730 and 622312.4.peg.733

39. 5-methyl-3-oxo-hexanoyl-ACPNADP+ oxidoreductase
   5-methyl-3-oxo-hexanoyl-ACP + proton + Nicotinamide adenine dinucleotide phosphate - reduced <=> 5-methyl-3-hydroxy-hexanoyl-ACP + Nicotinamide adenine dinucleotide phosphate  (cytosol)
   Genes: 622312.4.peg.1816 or 622312.4.peg.2437 or 622312.4.peg.734

40. 5-methyl-3-hydroxy-hexanoyl-ACP hydro-lyase
   5-methyl-3-hydroxy-hexanoyl-ACP => 5-methyl-trans-hex-2-enoyl-ACP + Water  (cytosol)
   Genes: 622312.4.peg.732

41. 4-methyl-3-oxo-hexanoyl-ACPmalonyl-[acyl-carrier-protein] C-acyltransferase (decarboxylating)
   2-methylbutanoyl-ACP,2-methylbutyryl-ACP + proton + Malonyl-[acyl-carrier protein] => 4-methyl-3-oxo-hexanoyl-ACP + acyl carrier protein + carbon dioxide  (cytosol)
   Genes: 622312.4.peg.730 and 622312.4.peg.733

42. 4-methyl-3-oxo-hexanoyl-ACPNADP+ oxidoreductase
   4-methyl-3-oxo-hexanoyl-ACP + proton + Nicotinamide adenine dinucleotide phosphate - reduced <=> 4-methyl-3-hydroxy-hexanoyl-ACP + Nicotinamide adenine dinucleotide phosphate  (cytosol)
   Genes: 622312.4.peg.1816 or 622312.4.peg.2437 or 622312.4.peg.734

43. 4-methyl-3-hydroxy-hexanoyl-ACP hydro-lyase
   4-methyl-3-hydroxy-hexanoyl-ACP => 4-methyl-trans-hex-2-enoyl-ACP + Water  (cytosol)
   Genes: 622312.4.peg.732

44. 4-methyl-pentanoyl-ACPmalonyl-[acyl-carrier-protein] C-acyltransferase (decarboxylating)
   4-methyl-pentanoyl-ACP + proton + Malonyl-[acyl-carrier protein] => 6-methyl-3-oxo-heptanoyl-ACP + acyl carrier protein + carbon dioxide  (cytosol)
   Genes: 622312.4.peg.730 and 622312.4.peg.733

45. 6-methyl-3-oxo-heptanoyl-ACPNADP+ oxidoreductase
   6-methyl-3-oxo-heptanoyl-ACP + proton + Nicotinamide adenine dinucleotide phosphate - reduced <=> 6-methyl-3-hydroxy-heptanoyl-ACP + Nicotinamide adenine dinucleotide phosphate  (cytosol)
   Genes: 622312.4.peg.1816 or 622312.4.peg.2437 or 622312.4.peg.734

46. 6-methyl-3-hydroxy-heptanoyl-ACP hydro-lyase
   6-methyl-3-hydroxy-heptanoyl-ACP => 6-methyl-trans-hept-2-enoyl-ACP + Water  (cytosol)
   Genes: 622312.4.peg.732

47. 4-methyl-hexanoyl-ACPmalonyl-[acyl-carrier-protein] C-acyltransferase (decarboxylating)
   4-methyl-hexanoyl-ACP + proton + Malonyl-[acyl-carrier protein] => 6-methyl-3-oxo-octanoyl-ACP + acyl carrier protein + carbon dioxide  (cytosol)
   Genes: 622312.4.peg.730 and 622312.4.peg.733

48. 6-methyl-3-oxo-octanoyl-ACPNADP+ oxidoreductase
   6-methyl-3-oxo-octanoyl-ACP + proton + Nicotinamide adenine dinucleotide phosphate - reduced <=> 6-methyl-3-hydroxy-octanoyl-ACP + Nicotinamide adenine dinucleotide phosphate  (cytosol)
   Genes: 622312.4.peg.1816 or 622312.4.peg.2437 or 622312.4.peg.734

49. 6-methyl-3-hydroxy-octanoyl-ACP hydro-lyase
   6-methyl-3-hydroxy-octanoyl-ACP => 6-methyl-trans-oct-2-enoyl-ACP + Water  (cytosol)
   Genes: 622312.4.peg.732

50. 5-methyl-hexanoyl-ACPmalonyl-[acyl-carrier-protein] C-acyltransferase (decarboxylating)
   5-methyl-hexanoyl-ACP + proton + Malonyl-[acyl-carrier protein] => 7-methyl-3-oxo-octanoyl-ACP + acyl carrier protein + carbon dioxide  (cytosol)
   Genes: 622312.4.peg.730 and 622312.4.peg.733

51. 7-methyl-3-oxo-octanoyl-ACPNADP+ oxidoreductase
   7-methyl-3-oxo-octanoyl-ACP + proton + Nicotinamide adenine dinucleotide phosphate - reduced <=> 7-methyl-3-hydroxy-octanoyl-ACP + Nicotinamide adenine dinucleotide phosphate  (cytosol)
   Genes: 622312.4.peg.1816 or 622312.4.peg.2437 or 622312.4.peg.734

52. 7-methyl-3-hydroxy-octanoyl-ACP hydro-lyase
   7-methyl-3-hydroxy-octanoyl-ACP => 7-methyl-trans-oct-2-enoyl-ACP + Water  (cytosol)
   Genes: 622312.4.peg.732

53. 3-oxoacyl-[acyl-carrier-protein] synthase (n-C6:0), EC 2.3.1.86
   Butyryl-ACP (n-C4:0ACP) + proton + Malonyl-[acyl-carrier protein] => 3-Oxohexanoyl-[acyl-carrier protein] + acyl carrier protein + carbon dioxide  (cytosol)
   Genes: 622312.4.peg.730 and 622312.4.peg.733

54. 3-oxoacyl-[acyl-carrier-protein] reductase (n-C6:0), EC 1.1.1.100, 2.3.1.-, 2.3.1.85
   3-Oxohexanoyl-[acyl-carrier protein] + proton + Nicotinamide adenine dinucleotide phosphate - reduced <=> (R)-3-Hydroxyhexanoyl-[acyl-carrier protein] + Nicotinamide adenine dinucleotide phosphate  (cytosol)
   Genes: 622312.4.peg.1816 or 622312.4.peg.2437 or 622312.4.peg.734

55. 3-hydroxyacyl-[acyl-carrier-protein] dehydratase (n-C6:0), EC 2.3.1.-, 2.3.1.85, 2.3.1.86
   (R)-3-Hydroxyhexanoyl-[acyl-carrier protein] => Water + trans-Hex-2-enoyl-[acyl-carrier protein]  (cytosol)
   Genes: 622312.4.peg.732

56. 6-methyl-heptanoyl-ACPmalonyl-[acyl-carrier-protein] C-acyltransferase (decarboxylating)
   6-methyl-heptanoyl-ACP + proton + Malonyl-[acyl-carrier protein] => 8-methyl-3-oxo-nonanoyl-ACP + acyl carrier protein + carbon dioxide  (cytosol)
   Genes: 622312.4.peg.730 and 622312.4.peg.733

57. 8-methyl-3-oxo-nonanoyl-ACPNADP+ oxidoreductase
   8-methyl-3-oxo-nonanoyl-ACP + proton + Nicotinamide adenine dinucleotide phosphate - reduced <=> 8-methyl-3-hydroxy-nonanoyl-ACP + Nicotinamide adenine dinucleotide phosphate  (cytosol)
   Genes: 622312.4.peg.1816 or 622312.4.peg.2437 or 622312.4.peg.734

58. 8-methyl-3-hydroxy-nonanoyl-ACP hydro-lyase
   8-methyl-3-hydroxy-nonanoyl-ACP => 8-methyl-trans-non-2-enoyl-ACP + Water  (cytosol)
   Genes: 622312.4.peg.732

59. 6-methyl-octanoyl-ACPmalonyl-[acyl-carrier-protein] C-acyltransferase (decarboxylating)
   6-methyl-octanoyl-ACP + proton + Malonyl-[acyl-carrier protein] => 8-methyl-3-oxo-decanoyl-ACP + acyl carrier protein + carbon dioxide  (cytosol)
   Genes: 622312.4.peg.730 and 622312.4.peg.733

60. 8-methyl-3-oxo-decanoyl-ACPNADP+ oxidoreductase
   8-methyl-3-oxo-decanoyl-ACP + proton + Nicotinamide adenine dinucleotide phosphate - reduced <=> 8-methyl-3-hydroxy-decanoyl-ACP + Nicotinamide adenine dinucleotide phosphate  (cytosol)
   Genes: 622312.4.peg.1816 or 622312.4.peg.2437 or 622312.4.peg.734

61. 8-methyl-3-hydroxy-decanoyl-ACP hydro-lyase
   8-methyl-3-hydroxy-decanoyl-ACP => 8-methyl-trans-dec-2-enoyl-ACP + Water  (cytosol)
   Genes: 622312.4.peg.732

62. 7-methyl-octanoyl-ACPmalonyl-[acyl-carrier-protein] C-acyltransferase (decarboxylating)
   7-methyl-octanoyl-ACP + proton + Malonyl-[acyl-carrier protein] => 9-methyl-3-oxo-decanoyl-ACP + acyl carrier protein + carbon dioxide  (cytosol)
   Genes: 622312.4.peg.730 and 622312.4.peg.733

63. 9-methyl-3-oxo-decanoyl-ACPNADP+ oxidoreductase
   9-methyl-3-oxo-decanoyl-ACP + proton + Nicotinamide adenine dinucleotide phosphate - reduced <=> 9-methyl-3-hydroxy-decanoyl-ACP + Nicotinamide adenine dinucleotide phosphate  (cytosol)
   Genes: 622312.4.peg.1816 or 622312.4.peg.2437 or 622312.4.peg.734

64. 9-methyl-3-hydroxy-decanoyl-ACP hydro-lyase
   9-methyl-3-hydroxy-decanoyl-ACP => 9-methyl-trans-dec-2-enoyl-ACP + Water  (cytosol)
   Genes: 622312.4.peg.732

65. 3-oxoacyl-[acyl-carrier-protein] synthase (n-C8:0), EC 2.3.1.86
   proton + Hexanoyl-ACP (n-C6:0ACP) + Malonyl-[acyl-carrier protein] => 3-Oxooctanoyl-[acyl-carrier protein] + acyl carrier protein + carbon dioxide  (cytosol)
   Genes: 622312.4.peg.730 and 622312.4.peg.733

66. 3-oxoacyl-[acyl-carrier-protein] reductase (n-C8:0), EC 1.1.1.100, 2.3.1.-, 2.3.1.85
   3-Oxooctanoyl-[acyl-carrier protein] + proton + Nicotinamide adenine dinucleotide phosphate - reduced <=> (R)-3-Hydroxyoctanoyl-[acyl-carrier protein] + Nicotinamide adenine dinucleotide phosphate  (cytosol)
   Genes: 622312.4.peg.1816 or 622312.4.peg.2437 or 622312.4.peg.734

67. 3-hydroxyacyl-[acyl-carrier-protein] dehydratase (n-C8:0), EC 2.3.1.-, 2.3.1.85, 2.3.1.86
   (R)-3-Hydroxyoctanoyl-[acyl-carrier protein] => Water + trans-Oct-2-enoyl-[acyl-carrier protein]  (cytosol)
   Genes: 622312.4.peg.732

68. 8-methyl-decanoyl-ACPmalonyl-[acyl-carrier-protein] C-acyltransferase (decarboxylating)
   8-methyl-decanoyl-ACP + proton + Malonyl-[acyl-carrier protein] => 10-methyl-3-oxo-dodecanoyl-ACP + acyl carrier protein + carbon dioxide  (cytosol)
   Genes: 622312.4.peg.730 and 622312.4.peg.733

69. 10-methyl-3-oxo-dodecanoyl-ACPNADP+ oxidoreductase
   10-methyl-3-oxo-dodecanoyl-ACP + proton + Nicotinamide adenine dinucleotide phosphate - reduced <=> 10-methyl-3-hydroxy-dodecanoyl-ACP + Nicotinamide adenine dinucleotide phosphate  (cytosol)
   Genes: 622312.4.peg.1816 or 622312.4.peg.2437 or 622312.4.peg.734

70. 10-methyl-3-hydroxy-dodecanoyl-ACP hydro-lyase
   10-methyl-3-hydroxy-dodecanoyl-ACP => 10-methyl-trans-dodec-2-enoyl-ACP + Water  (cytosol)
   Genes: 622312.4.peg.732

71. 8-methyl-nonanoyl-ACPmalonyl-[acyl-carrier-protein] C-acyltransferase (decarboxylating)
   8-methyl-nonanoyl-ACP + proton + Malonyl-[acyl-carrier protein] => 10-methyl-3-oxo-undecanoyl-ACP + acyl carrier protein + carbon dioxide  (cytosol)
   Genes: 622312.4.peg.730 and 622312.4.peg.733

72. 10-methyl-3-oxo-undecanoyl-ACPNADP+ oxidoreductase
   10-methyl-3-oxo-undecanoyl-ACP + proton + Nicotinamide adenine dinucleotide phosphate - reduced <=> 10-methyl-3-hydroxy-undecanoyl-ACP + Nicotinamide adenine dinucleotide phosphate  (cytosol)
   Genes: 622312.4.peg.1816 or 622312.4.peg.2437 or 622312.4.peg.734

73. 10-methyl-3-hydroxy-undecanoyl-ACP hydro-lyase
   10-methyl-3-hydroxy-undecanoyl-ACP => 10-methyl-trans-undec-2-enoyl-ACP + Water  (cytosol)
   Genes: 622312.4.peg.732

74. 9-methyl-decanoyl-ACPmalonyl-[acyl-carrier-protein] C-acyltransferase (decarboxylating)
   9-methyl-decanoyl-ACP + proton + Malonyl-[acyl-carrier protein] => 11-methyl-3-oxo-dodecanoyl-ACP + acyl carrier protein + carbon dioxide  (cytosol)
   Genes: 622312.4.peg.730 and 622312.4.peg.733

75. 11-methyl-3-oxo-dodecanoyl-ACPNADP+ oxidoreductase
   11-methyl-3-oxo-dodecanoyl-ACP + proton + Nicotinamide adenine dinucleotide phosphate - reduced <=> 11-methyl-3-hydroxy-dodecanoyl-ACP + Nicotinamide adenine dinucleotide phosphate  (cytosol)
   Genes: 622312.4.peg.1816 or 622312.4.peg.2437 or 622312.4.peg.734

76. 11-methyl-3-hydroxy-dodecanoyl-ACP hydro-lyase
   11-methyl-3-hydroxy-dodecanoyl-ACP => 11-methyl-trans-dodec-2-enoyl-ACP + Water  (cytosol)
   Genes: 622312.4.peg.732

77. 3-hydroxyacyl-CoA ((R)-3-hydroxybutanoyl-CoA)
   (R)-3-hydroxybutanoyl-CoA(4-) <=> crotonoyl-CoA(4-) + Water  (cytosol)
   Genes: 622312.4.peg.484

78. 3-hydroxyacyl-CoA dehydratase (3-hydroxybutanoyl-CoA), EC 4.2.1.150, 4.2.1.17, 4.2.1.55
   (S)-3-hydroxybutanoyl-CoA(4-) <=> crotonoyl-CoA(4-) + Water  (cytosol)

79. fatty-acid--CoA ligase (tetradecanoate)
   ATP + Coenzyme A + tetradecanoate (n-C14:0) <=> AMP + Diphosphate + Tetradecanoyl-CoA (n-C14:0CoA)  (cytosol)
   Genes: 622312.4.peg.3560

80. fatty-acid--CoA ligase (hexadecanoate), EC 6.2.1.3
   ATP + Coenzyme A + Hexadecanoate (n-C16:0) <=> AMP + Palmitoyl-CoA (n-C16:0CoA) + Diphosphate  (cytosol)
   Genes: 622312.4.peg.3560

81. Fatty-Acid- Coenzyme A Ligase (Hexadecenoate)
   ATP + Coenzyme A + Hexadecenoate (n-C16:1) <=> AMP + Hexadecenoyl-CoA (n-C16:1CoA) + Diphosphate  (cytosol)
   Genes: 622312.4.peg.3560

82. fatty-acid--CoA ligase (octadecanoate), EC 6.2.1.3
   ATP + Coenzyme A + octadecanoate (n-C18:0) <=> AMP + Diphosphate + Stearoyl-CoA (n-C18:0CoA)  (cytosol)
   Genes: 622312.4.peg.3560

83. fatty-acid--CoA ligase (octadecenoate)
   ATP + Coenzyme A + octadecenoate (n-C18:1) <=> AMP + Octadecenoyl-CoA (n-C18:1CoA) + Diphosphate  (cytosol)
   Genes: 622312.4.peg.3560

84. fatty-acid--CoA ligase (ANTEISO15)
   ATP + Coenzyme A + Fatty acid (Anteiso-C15:0) <=> fa4coa,Anteiso-C15:0 CoA Anteisopentadecanoyl-CoA + AMP + Diphosphate  (cytosol)
   Genes: 622312.4.peg.3560

85. fatty-acid--CoA ligase (ANTEISO17)
   ATP + Coenzyme A + Fatty acid (Anteiso-C17:0) <=> fa12coa,Anteiso-C17:0 CoA Anteisoheptadecanoyl-CoA + AMP + Diphosphate  (cytosol)
   Genes: 622312.4.peg.3560

86. fatty-acid--CoA ligase (ISO14)
   ATP + Coenzyme A + Fatty acid (Iso-C14:0) <=> AMP + fa1coa,Iso-C14:0 CoA Isotetradecanoyl-CoA + Diphosphate  (cytosol)
   Genes: 622312.4.peg.3560

87. fatty-acid--CoA ligase (ISO15)
   ATP + Coenzyme A + Fatty acid (Iso-C15:0) <=> AMP + fa3coa,Iso-C15:0 CoA Isopentadecanoyl-CoA + Diphosphate  (cytosol)
   Genes: 622312.4.peg.3560

88. fatty-acid--CoA ligase (ISO16)
   ATP + Coenzyme A + Fatty acid (iso-C16:0) <=> AMP + fa6coa,Iso-C16:0 CoA Isohexadecanoyl-CoA + Diphosphate  (cytosol)
   Genes: 622312.4.peg.3560

89. fatty-acid--CoA ligase (ISO17)
   ATP + Coenzyme A + Fatty acid (Iso-C17:0) <=> AMP + fa11coa, Iso-C17:0 CoA Isoheptadecanoyl-CoA + Diphosphate  (cytosol)
   Genes: 622312.4.peg.3560

90. 3-hydroxyacyl-CoA dehydrogenase (acetoacetyl-CoA), EC 1.1.1.35
   Acetoacetyl-CoA + proton + Nicotinamide adenine dinucleotide - reduced <=> (S)-3-hydroxybutanoyl-CoA(4-) + Nicotinamide adenine dinucleotide  (cytosol)
   Genes: 622312.4.peg.3630

91. 3-hydroxyacyl-CoA dehydrogenase (3-oxohexanoyl-CoA), EC 1.1.1.211, 1.1.1.35
   3-Oxohexanoyl-CoA + proton + Nicotinamide adenine dinucleotide - reduced <=> (S)-3-Hydroxyhexanoyl-CoA + Nicotinamide adenine dinucleotide  (cytosol)
   Genes: 622312.4.peg.3630

92. 3-hydroxyacyl-CoA dehydrogenase (3-oxooctanoyl-CoA), EC 1.1.1.211, 1.1.1.35
   3-Oxooctanoyl-CoA + proton + Nicotinamide adenine dinucleotide - reduced <=> (S)-3-Hydroxyoctanoyl-CoA + Nicotinamide adenine dinucleotide  (cytosol)
   Genes: 622312.4.peg.3630

93. 3-hydroxyacyl-CoA dehydrogenase (3-oxodecanoyl-CoA), EC 1.1.1.211, 1.1.1.35
   3-Oxodecanoyl-CoA + proton + Nicotinamide adenine dinucleotide - reduced <=> (S)-3-Hydroxydecanoyl-CoA + Nicotinamide adenine dinucleotide  (cytosol)
   Genes: 622312.4.peg.3630

94. 3-hydroxyacyl-CoA dehydrogenase (3-oxododecanoyl-CoA), EC 1.1.1.211, 1.1.1.35
   3-Oxododecanoyl-CoA + proton + Nicotinamide adenine dinucleotide - reduced <=> (S)-3-Hydroxydodecanoyl-CoA + Nicotinamide adenine dinucleotide  (cytosol)
   Genes: 622312.4.peg.3630

95. 3-hydroxyacyl-CoA dehydrogenase (3-oxotetradecanoyl-CoA), EC 1.1.1.211, 1.1.1.35
   3-Oxotetradecanoyl-CoA + proton + Nicotinamide adenine dinucleotide - reduced <=> (S)-3-Hydroxytetradecanoyl-CoA + Nicotinamide adenine dinucleotide  (cytosol)
   Genes: 622312.4.peg.3630

96. 3-hydroxyacyl-CoA dehydrogenase (3-oxohexadecanoyl-CoA), EC 1.1.1.211, 1.1.1.35
   3-oxopalmitoyl-CoA(4-) + proton + Nicotinamide adenine dinucleotide - reduced <=> (S)-3-Hydroxyhexadecanoyl-CoA + Nicotinamide adenine dinucleotide  (cytosol)
   Genes: 622312.4.peg.3630

97. 3-hydroxyacyl-CoA dehydrogenase (2-Methylacetoacetyl-CoA), EC 1.1.1.178, 1.1.1.35
   (2S,3S)-3-hydroxy-2-methylbutanoyl-CoA(4-) + Nicotinamide adenine dinucleotide <=> 2-methylacetoacetyl-CoA(4-) + proton + Nicotinamide adenine dinucleotide - reduced  (cytosol)
   Genes: 622312.4.peg.3630

98. 3-hydroxyadipyl-CoA dehydrogenase (NADH), EC 1.1.1.157, 1.1.1.35
   (3S)-3-Hydroxyadipyl-CoA + Nicotinamide adenine dinucleotide => proton + Nicotinamide adenine dinucleotide - reduced + 3-Oxoadipyl-CoA  (cytosol)
   Genes: 622312.4.peg.3630

99. beta-ketoacyl-ACP synthase, EC 2.3.1.-, 2.3.1.179, 2.3.1.180
   Acetyl-ACP + proton + Malonyl-[acyl-carrier protein] => acyl carrier protein + Acetoacetyl-ACP + carbon dioxide  (cytosol)
   Genes: 622312.4.peg.730 and 622312.4.peg.733

100. 3-oxoacyl-[acyl-carrier-protein] reductase (n-C4:0), EC 1.1.1.100
   Acetoacetyl-ACP + proton + Nicotinamide adenine dinucleotide phosphate - reduced <=> (3R)-3-Hydroxyacyl-[acyl-carrier protein] + Nicotinamide adenine dinucleotide phosphate  (cytosol)
   Genes: 622312.4.peg.1816 or 622312.4.peg.2437 or 622312.4.peg.734

101. 3-hydroxyacyl-[acyl-carrier-protein] dehydratase (n-C4:0), EC 4.2.1.58
   (3R)-3-Hydroxyacyl-[acyl-carrier protein] => But-2-enoyl-[acyl-carrier protein] + Water  (cytosol)
   Genes: 622312.4.peg.732

102. 3-hydroxy-palmetoyl-ACP synthesis
   2 proton + Malonyl-[acyl-carrier protein] + Myristoyl-ACP (n-C14:0ACP) + Nicotinamide adenine dinucleotide phosphate - reduced => R-3-hydroxypalmitoyl-[acyl-carrier protein] + acyl carrier protein + carbon dioxide + Nicotinamide adenine dinucleotide phosphate  (cytosol)